One subsystem of AGORA2 Bacillus cereus 95, a genome-scale metabolic model of Bacillus cereus 95, version 2.01: 3 reactions and 1 gene.

reaction | equation | compartment | EC | gene rule | PMID
3-fluorocyclohexadiene-cis,cis-1,2-diol-1-carboxylate:NAD+oxidoreductase (decarboxylating) | 3-Fluorocyclohexadiene-cis,cis-1,2-diol-1-carboxylate + NAD+ => 3-Fluorocatechol + CO2 + NADH | cytosol | - | WP_001100501.1 | -
4-fluorocyclohexadiene-cis,cis-1,2-diol-1-carboxylate:NAD+oxidoreductase (decarboxylating) | 4-Fluorocyclohexadiene-cis,cis-1,2-diol-1-carboxylate + NAD+ <=> 4-Fluorocatechol + CO2 + NADH | cytosol | - | WP_001100501.1 | -
5-Fluorocyclohexadiene-cis,cis-1,2-diol-1-carboxylate:NAD+oxidoreductase (decarboxylating) | 5-Fluorocyclohexadiene-cis,cis-1,2-diol-1-carboxylate + NAD+ <=> 4-Fluorocatechol + CO2 + NADH | cytosol | - | WP_001100501.1 | -

Subsystem: Fluorobenzoate degradation